D-Glutamine and D-glutamate metabolism in Lactobacillus taiwanensis
Subsystem of Lactobacillus taiwanensis strain 103q (Tjmoutinho/Lactobacillus), a genome-scale metabolic model of Lactobacillus taiwanensis. It holds 3 reactions and 3 genes.
The model file names no subsystems; reactions are grouped by the subsystem or pathway that their identifiers have in BiGG, VMH, KEGG or MetaCyc, so a group may be only a fragment of its pathway.

reaction | equation | compartment | EC | gene rule | PMID
glutamate racemase | L-Glutamate <=> D-Glutamate | cytosol | 5.1.1.3 | 508451_._25_._peg_._1675 or 508451_._25_._peg_._607 | -
UDP-N-acetylmuramoyl-L-alanine:D-glutamate ligase(ADP-forming) | ATP + D-Glutamate + UDP-N-acetylmuramoyl-L-alanine => ADP + Phosphate + H+ + UDP-N-acetylmuramoyl-L-alanyl-D-glutamate | cytosol | 6.3.2.9 | 508451_._25_._peg_._1596 | -
UDP-N-acetylmuramate:L-alanine ligase (ADP-forming) | ATP + L-Alanine + UDP-MurNAc => ADP + Phosphate + H+ + UDP-N-acetylmuramoyl-L-alanine | cytosol | 6.3.2.8 | - | -